One subsystem of 40543.27 (emmamglass/ProbioticsAndWomensHealth), a genome-scale metabolic model of Sneathia sanguinegens: 6 reactions and 7 genes.
The model file names no subsystems; reactions are grouped by the subsystem or pathway that their identifiers have in BiGG, VMH, KEGG or MetaCyc, so a group may be only a fragment of its pathway.
The model names genes by KEGG entries, such as sns:VC03_04740. These are probably homologs, not this organism's own genes.

reaction | equation | compartment | EC | gene rule | PMID
D-mannonate hydro-lyase | D-Mannonate -> H2O + 2-keto-3-deoxygluconate | cytosol | 4.2.1.8 | sns:VC03_04740 | -
2-Dehydro-3-deoxy-D-gluconate:NAD+ 5-oxidoreductase | NAD + 2-keto-3-deoxygluconate <-> 2,5-Diketo-3-deoxy-D-gluconate + NADH + H+ | cytosol | 1.1.1.125, 1.1.1.127 | saga:M5M_08075 or ssif:AL483_12155 or smus:C7J88_08295 | -
D-Galacturonate aldose-ketose-isomerase | galacturonate <-> D-Tagaturonate | cytosol | 5.3.1.12 | sns:VC03_04745 | -
beta-D-glucuronoside glucuronosohydrolase | Glucuronide + H2O <-> Alcohol + beta-D-Glucuronic acid | cytosol | 3.2.1.31 | sns:VC03_04715 | -
D-glucuronate aldose-ketose-isomerase | beta-D-Glucuronic acid <-> D-Fructuronate | cytosol | 5.3.1.12 | sns:VC03_04745 | -
GALU | UTP + Glucose-1-phosphate <-> PPi + UDP-glucose | cytosol | 2.7.7.9 | sns:VC03_03345 | -

Genes: sns:VC03_04740, sns:VC03_04745, saga:M5M_08075, ssif:AL483_12155, smus:C7J88_08295, sns:VC03_04715, sns:VC03_03345

Subsystem: Pentose and glucuronate interconversions